One subsystem of AGORA2 Enterococcus faecium 9930238 2, a genome-scale metabolic model of Enterococcus faecium 9930238 2, version 2.01: 4 reactions and 4 genes.

1. Adenine Phosphoribosyltransferase, EC 2.4.2.7, 2.4.2.8
   Adenine + 5-Phospho-alpha-D-ribose 1-diphosphate => AMP + Diphosphate  (cytosol)
   Genes: SGY_RS12020

2. Guanine Phosphoribosyltransferase, EC 2.4.2.22, 2.4.2.7, 2.4.2.8
   Guanine + 5-Phospho-alpha-D-ribose 1-diphosphate => GMP + Diphosphate  (cytosol)
   Genes: SGY_RS05660

3. Hypoxanthine Phosphoribosyltransferase (Hypoxanthine), EC 2.4.2.8
   Hypoxanthine + 5-Phospho-alpha-D-ribose 1-diphosphate => IMP + Diphosphate  (cytosol)
   Genes: SGY_RS05660

4. uracil phosphoribosyltransferase, EC 2.4.2.9
   5-Phospho-alpha-D-ribose 1-diphosphate + uracil => Diphosphate + UMP  (cytosol)
   Genes: (SGY_RS07040 or SGY_RS11825) and SGY_RS11825

Subsystem: Nucleotide salvage pathway